One subsystem of Empty model structure (CompBtBs/DenoisingFBA), a genome-scale metabolic model of Homo sapiens: 6 reactions and 8 genes.
The model file names no subsystems; reactions are grouped by the subsystem or pathway that their identifiers have in BiGG, VMH, KEGG or MetaCyc, so a group may be only a fragment of its pathway.

1. mGOT, EC 2.6.1.1
   glutamatem + OAAm <=> AKGm + aspartatem  (mitochondrium)
   Genes: GOT2

2. cGOT, EC 2.6.1.1
   AKGc + aspartatec <=> glutamatec + OAAc  (cytosol)
   Genes: GOT1

3. GPT, EC 2.6.1.2
   glutamatec + pyruvatec <=> AKGc + alaninec  (cytosol)
   Genes: GPT2 or GPT

4. FH3, EC 4.3.1.1
   aspartatec => fumaratec + NH3c  (cytosol)
   Genes: FH

5. ASNS, EC 6.3.5.4
   aspartatec + ATPc + glutaminec + H2Oc => AMPc + asparaginec + glutamatec + Hc + Ppic  (cytosol)
   Genes: ASNS

6. ASRGL1, EC 3.5.1.1, 3.5.1.38, 3.5.5.4
   asparaginec + H2Oc => aspartatec + NH3c  (cytosol)
   Genes: ASRGL1 or ASPG

Subsystem: Alanine and Aspartate Metabolism